AGORA2 Streptococcus pneumoniae GA40183, a genome-scale metabolic model of Streptococcus pneumoniae GA40183: subsystems with one or two reactions

Benzoate degradation
1. 4-oxalocrotonate tautomerase (2HMCOXT), EC 5.3.2.6
   2-Hydroxymuconate ⇌ 4-Oxalocrotonate  (cytosol)
   Genes: CN55_RS07335

Butanoate metabolism
1. acetolactate decarboxylase (ACLDC), EC 4.1.1.5
   (S)-2-Acetolactate + H+ → (R)-Acetoin + CO2  (cytosol)
   Genes: CN55_RS11875
2. acetoin dehydrogenase complex (ACTNDH), EC 2.3.1.190
   (R)-Acetoin + CoA + NAD+ ⇌ Acetaldehyde + Acetyl-CoA + H+ + NADH  (cytosol)
   Genes: CN55_RS10945 and CN55_RS10955 and CN55_RS10940 and CN55_RS10950

Fatty acid oxidation
1. Acetyl Coenzyme A Acp Transacylase (ACOATA), EC 2.3.1.38
   acyl carrier protein + Acetyl-CoA ⇌ Acetyl-ACP + CoA  (cytosol)
   Genes: CN55_RS05320 and CN55_RS05345
2. Malonyl Coenzyme A-Acp Transacylase (MCOATA), EC 2.3.1.85
   acyl carrier protein + Malonyl-CoA ⇌ CoA + Malonyl-[acyl-carrier protein]  (cytosol)
   Genes: CN55_RS05335

Ascorbate and aldarate metabolism
1. L-ascorbate 6-phosphate lactonase (ASCBPL), EC 3.1.1.-
   L-ascorbate-6-phosphate + H2O → 3-keto-L-gulonate-6-phosphate + H+  (cytosol)
   Genes: CN55_RS12840

Biotin metabolism
1. biotin-carboxyl-carrier-protein:carbon-dioxide ligase (ADP-forming) (BTNCLi)
   Holocarboxylase (biotin covalent bound to Lys residue of apoC) + ATP + Bicarbonate → ADP + Carboxybiotin-carboxyl-carrier protein + H+ + phosphate  (cytosol)
   Genes: CN55_RS10530 and unknown gene and CN55_RS05350 and CN55_RS05360

Citric acid cycle
1. fumarate reductase (FRD2), EC 1.3.99.1
   Fumarate + Menaquinol 8 → Menaquinone 8 + Succinate  (cytosol)
2. fumarate reductase (FRD3), EC 1.3.99.1
   2-Demethylmenaquinol 8 + Fumarate → 2-Demethylmenaquinone 8 + Succinate  (cytosol)

Nucleotide sugar metabolism
1. Glucose-1-Phosphate Thymidylyltransferase (G1PTT), EC 2.7.7.24
   dTTP + D-Glucose 1-phosphate + H+ → dTDP-glucose(2-) + Diphosphate  (cytosol)
   Genes: CN55_RS05035
2. DTDPglucose 4, 6-Dehydratase (TDPGDH), EC 4.2.1.46
   dTDP-glucose(2-) → dTDP-4-dehydro-6-deoxy-alpha-D-glucose(2-) + H2O  (cytosol)
   Genes: CN55_RS05045

Lipopolysaccharide biosynthesis
1. Glucosyltransferase IV, reversible (GLCTR4r), EC 2.4.1.-
   phosphate + Sucrose ⇌ D-Fructose + D-Glucose 1-phosphate  (cytosol)
   Genes: CN55_RS10495
2. dTDP-4-dehydrorhamnose reductase, reversible (TDPDRRr), EC 1.1.1.133
   dTDP-4-dehydro-6-deoxy-L-mannose(2-) + H+ + NADPH ⇌ dTDP-L-rhamnose + NADP+  (cytosol)
   Genes: CN55_RS05050

tRNA Charging
1. glutamyl-tRNA reductase (GLUTRR), EC 1.2.1.70
   L-Glutamyl-tRNA(Glu) + H+ + NADPH → L-Glutamate 1-semialdehyde + NADP+ + tRNA (Glu)  (cytosol)
2. Glutamyl-tRNA synthetase (GLUTRS), EC 6.1.1.17
   ATP + L-glutamate + tRNA (Glu) → AMP + L-Glutamyl-tRNA(Glu) + Diphosphate  (cytosol)
   Genes: CN55_RS13130

Miscellaneous
1. Carboxylic Acid Dissociation (H2CO3D), EC 4.2.1.1
   CO2 + H2O ⇌ H+ + Bicarbonate  (cytosol)
   Genes: CN55_RS03265

Biosynthesis of siderophore group nonribosomal peptides
1. isochorismatase (ICHORT), EC 3.3.2.1
   H2O + Isochorismate → 2,3-Dihydro-2,3-dihydroxybenzoate + Pyruvate  (cytosol)
   Genes: CN55_RS09785

Glyoxylate and dicarboxylate metabolism
1. Phosphoglycolate Phosphatase (PGLYCP), EC 3.1.3.18
   2-phosphonatoglycolate(3-) + H2O → glycolate + phosphate  (cytosol)
   Genes: CN55_RS03655

Oxidative phosphorylation
1. Inorganic Diphosphatase (PPA), EC 3.6.1.1
   H2O + Diphosphate → H+ + 2 phosphate  (cytosol)
   Genes: CN55_RS08530

Lipoate metabolism
1. RE1944 (RE1944C), EC 2.3.1.65
   ATP + Lipoate ⇌ lipoyl-AMP(1-) + Diphosphate  (cytosol)
   Genes: CN55_RS10935

ROS detoxification
1. Superoxide Dismutase (SPODM), EC 1.15.1.1
   2 H+ + 2 superoxide → Hydrogen peroxide + O2  (cytosol)
   Genes: CN55_RS06855
2. hydrogen peroxide reductase (thioredoxin) (THIORDXi), EC 1.11.1.7
   Hydrogen peroxide + Reduced thioredoxin → 2 H2O + Oxidized thioredoxin  (cytosol)
   Genes: CN55_RS09940

Others
1. Peptide-methionine thioredoxin-disulfide S-oxidoreductase (TRDOXOX)
   H2O + Peptide-L-methionine + Oxidized thioredoxin ⇌ Peptide-L-methionine (R)-S-oxide + Reduced thioredoxin  (cytosol)
   Genes: CN55_RS06385 or CN55_RS11715

Sulfur metabolism
1. Thioredoxin reductase (EC 1.8.1.9) (TRDRr)
   H+ + NADPH + Oxidized thioredoxin ⇌ NADP+ + Reduced thioredoxin  (cytosol)
   Genes: CN55_RS08690 or CN55_RS04810

Methane metabolism
1. D-Xylulose-5-phosphate:formaldehyde glycolaldehydetransferase (X5PGAT)
   formaldehyde + D-xylulose 5-phosphate(2-) ⇌ glycerone + Glyceraldehyde 3-phosphate  (cytosol)

Unassigned
1. ATP:(R)-Glycerate 3-Phosphotransferase Ec:2.7.1.31 (r0339)
   ATP + D-glycerate → 3-Phospho-D-glycerate + ADP + H+  (cytosol)
   Genes: CN55_RS10855 or CN55_RS05870 or CN55_RS09840